Fatty acid oxidation in Staphylococcus capitis QN1
Subsystem of AGORA2 Staphylococcus capitis QN1, a genome-scale metabolic model of Staphylococcus capitis QN1, version 2.01. It holds 9 reactions and 8 genes.

reaction | equation | compartment | EC | gene rule | PMID
acetyl-CoA C-acyltransferase (butanoyl-CoA) (r) | Acetyl-CoA + Butanoyl-CoA <-> 3-Oxohexanoyl-CoA + CoA | cytosol | 2.3.1.16 | ((g.25284.CDS.112 or g.25284.CDS.1912)) or ((g.25284.CDS.112 or g.25284.CDS.1912)) | -
acetyl-CoA C-acyltransferase (hexanoyl-CoA) (r) | Acetyl-CoA + Hexanoyl-CoA (n-C6:0CoA) <-> 3-Oxooctanoyl-CoA + CoA | cytosol | 2.3.1.16 | g.25284.CDS.112 or g.25284.CDS.1912 | -
acetyl-CoA C-acyltransferase (octanoyl-CoA) (r) | Acetyl-CoA + Octanoyl-CoA (n-C8:0CoA) <-> 3-Oxodecanoyl-CoA + CoA | cytosol | 2.3.1.16 | g.25284.CDS.1912 or g.25284.CDS.112 | -
acetyl-CoA C-acyltransferase (decanoyl-CoA) (r) | Acetyl-CoA + Decanoyl-CoA (n-C10:0CoA) <-> 3-Oxododecanoyl-CoA + CoA | cytosol | 2.3.1.16 | g.25284.CDS.112 or g.25284.CDS.1912 | -
acetyl-CoA C-acyltransferase (dodecanoyl-CoA) (r) | Acetyl-CoA + Dodecanoyl-CoA (n-C12:0CoA) <-> 3-Oxotetradecanoyl-CoA + CoA | cytosol | 2.3.1.16 | g.25284.CDS.112 or g.25284.CDS.1912 | -
acetyl-CoA C-acyltransferase (tetradecanoyl-CoA) (r) | Acetyl-CoA + Tetradecanoyl-CoA (n-C14:0CoA) <-> 3-oxopalmitoyl-CoA(4-) + CoA | cytosol | 2.3.1.16 | g.25284.CDS.1912 or g.25284.CDS.112 | -
Acetyl Coenzyme A Carboxylase | Acetyl-CoA + ATP + Bicarbonate -> ADP + H+ + Malonyl-CoA + phosphate | cytosol | 6.4.1.2 | ((g.25284.CDS.377)) or ((g.25284.CDS.236)) | -
Malonyl Coenzyme A-Acp Transacylase | acyl carrier protein + Malonyl-CoA <-> CoA + Malonyl-[acyl-carrier protein] | cytosol | 2.3.1.85 | g.25284.CDS.2274 | -
Acetyl Coenzyme A Acp Transacylase | acyl carrier protein + Acetyl-CoA <-> Acetyl-ACP + CoA | cytosol | 2.3.1.38 | (g.25284.CDS.2361) and (g.25284.CDS.1758 or g.25284.CDS.2359) | -

Genes: g.25284.CDS.112, g.25284.CDS.1912, g.25284.CDS.377, g.25284.CDS.236, g.25284.CDS.2361, g.25284.CDS.1758, g.25284.CDS.2359, g.25284.CDS.2274